One subsystem of miBC2022_Anaerocaecibacter_muris_CLA_AA_M11-draft (thh32/MiMiC2), a genome-scale metabolic model of an organism or community that the file does not name: 5 reactions and 2 genes.

- H2O + two linked disacharide pentapeptide murein units (uncrosslinked, middle of chain) <=> D-Alanine + two linked disacharide pentapeptide and tetrapeptide murein units (uncrosslinked, middle of chain) in the cytosol. murein D,D-carboxypeptidase (murein5p5p) (periplasm) (EC 3.4.16.4), encoded by NODE_2_length_399085_cov_448.486211_364082_365962 or NODE_5_length_175385_cov_428.275281_142686_141064.
- D-Alanine + two disacharide linked murein units, tetrapeptide corsslinked tetrapeptide (A2pm->D-ala) (middle of chain) => H2O + two disacharide linked murein units, pentapeptide crosslinked tetrapeptide (A2pm->D-ala) (middle of chain) in the cytosol. murein D,D-carboxypeptidase (murein5px4p) (periplasm) (EC 3.4.16.4), encoded by NODE_2_length_399085_cov_448.486211_364082_365962 or NODE_5_length_175385_cov_428.275281_142686_141064.
- D-Alanine + three disacharide linked murein units (tetrapeptide crosslinked tetrapeptide (A2pm->D-ala) & tetrapeptide corsslinked tetrapeptide (A2pm->D-ala)) (middle of chain) => H2O + three disacharide linked murein units (pentapeptide crosslinked tetrapeptide (A2pm->D-ala) tetrapeptide corsslinked tetrapeptide (A2pm->D-ala)) (middle of chain) in the cytosol. murein D,D-carboxypeptidase (murein5px4px4p) (periplasm) (EC 3.4.16.4), encoded by NODE_2_length_399085_cov_448.486211_364082_365962 or NODE_5_length_175385_cov_428.275281_142686_141064.
- H2O + two linked disacharide pentapeptide and tetrapeptide murein units (uncrosslinked, middle of chain) <=> D-Alanine + two linked disacharide tetrapeptide murein units (uncrosslinked, middle of chain) in the cytosol. murein D,D-carboxypeptidase (murein5p4p) (periplasm) (EC 3.4.16.4), encoded by NODE_2_length_399085_cov_448.486211_364082_365962 or NODE_5_length_175385_cov_428.275281_142686_141064.
- H2O + two linked disacharide pentapeptide and tripeptide murein units (uncrosslinked, middle of chain) <=> D-Alanine + two linked disacharide tetrapeptide and tripeptide murein units (uncrosslinked, middle of chain) in the cytosol. murein D,D-carboxypeptidase (murein5p3p) (periplasm) (EC 3.4.16.4), encoded by NODE_2_length_399085_cov_448.486211_364082_365962 or NODE_5_length_175385_cov_428.275281_142686_141064.

Genes: NODE_2_length_399085_cov_448.486211_364082_365962, NODE_5_length_175385_cov_428.275281_142686_141064

Subsystem: peptidoglycan maturation (meso-diaminopimelate containing)